One subsystem of C_symbiosum (DriesClose/Validation-PaRMMoSaHN), a genome-scale metabolic model of an organism or community that the file does not name: 8 reactions and 16 genes.

1. ATP:L-aspartate 4-phosphotransferase, EC 2.7.2.4
   ATP + L-Aspartate <-> ADP + 4-Phospho-L-aspartate  (cytosol)
   Genes: NOEMGP_10365
   KEGG R00480; MetaNetX MNXR96085

2. L-Aspartate-4-semialdehyde:NADP+ oxidoreductase (phosphorylating), EC 1.2.1.11
   Phosphate + NADP + L-Aspartate4-semialdehyde <-> H+ + NADPH + 4-Phospho-L-aspartate  (cytosol)
   Genes: NOEMGP_01445
   KEGG R02291; MetaNetX MNXR96039

3. L-Aspartate-4-semialdehyde hydro-lyase (adding pyruvate and cyclizing), EC 4.3.3.7, 4.2.1.52
   Pyruvate + L-Aspartate4-semialdehyde -> H2O + H+ + (2S,4S)-4-Hydroxy-2,3,4,5-tetrahydrodipicolinate  (cytosol)
   Genes: NOEMGP_04640 or NOEMGP_14890

4. 2,3,4,5-Tetrahydrodipicolinate:NAD+ oxidoreductase, EC 1.17.1.8, 1.3.1.26
   H+ + NADH + (2S,4S)-4-Hydroxy-2,3,4,5-tetrahydrodipicolinate -> H2O + NAD + tetrahydrodipicolinate  (cytosol)
   Genes: NOEMGP_04635

5. 2,3,4,5-Tetrahydrodipicolinate:NADP+ oxidoreductase, EC 1.17.1.8, 1.3.1.26
   H+ + NADPH + (2S,4S)-4-Hydroxy-2,3,4,5-tetrahydrodipicolinate -> H2O + NADP + tetrahydrodipicolinate  (cytosol)
   Genes: NOEMGP_04635

6. N6-Acetyl-LL-2,6-diaminoheptanedioate amidohydrolase, EC 3.5.1.47, 3.1.1.62
   H2O + N-acetyl-LL-2,6-diaminopimelate -> Acetate + LL-2,6-Diaminopimelate  (cytosol)
   Genes: NOEMGP_02885 or NOEMGP_07550 or NOEMGP_07555 or NOEMGP_13355 or NOEMGP_13680 or NOEMGP_14365 or NOEMGP_17185 or NOEMGP_17390 or NOEMGP_21895
   KEGG R02733; MetaNetX MNXR97140

7. LL-2,6-Diaminoheptanedioate 2-epimerase, EC 5.1.1.7
   LL-2,6-Diaminopimelate <-> meso-2,6-Diaminopimelate  (cytosol)
   Genes: NOEMGP_18755
   KEGG R02735; MetaNetX MNXR97143

8. meso-2,6-diaminoheptanedioate carboxy-lyase (L-lysine-forming), EC 4.1.1.20
   H+ + meso-2,6-Diaminopimelate -> CO2 + L-Lysine  (cytosol)
   Genes: NOEMGP_21170
   KEGG R00451; MetaNetX MNXR97141

Subsystem: L-lysine biosynthesis II